Path2Models BMID000000140290: Pentose phosphate pathway
Organism: Zobellia galactanivorans (strain DSM 12802 / CIP 106680 / NCIMB 13871 / Dsij)
26 reactions and 33 genes.
The model assigns no subsystems; reactions are grouped by the KEGG pathway of their KEGG reaction, so a group may be only a fragment of its pathway. Arrows are two-way because the pipeline did not curate directions.

reaction | equation | compartment | EC | gene rule | PMID
D-fructose-1,6-bisphosphate D-glyceraldehyde-3-phosphate-lyase (glycerone-phosphate-forming) | D-fructofuranose 1,6-bisphosphate(4-) ⇌ D-glyceraldehyde 3-phosphate + glycerone phosphate | intracellular | 4.1.2.13 | zobellia_3865 or zobellia_764 | -
2-dehydro-3-deoxy-D-gluconate-6-phosphate D-glyceraldehyde-3-phosphate-lyase | pyruvate + D-glyceraldehyde 3-phosphate ⇌ 2-dehydro-3-deoxy-6-phosphonato-D-gluconate(3-) | intracellular | 4.1.2.-, 4.1.2.14 | zobellia_3153 or zobellia_4702 | -
ATP:2-dehydro-3-deoxy-D-gluconate 6-phosphotransferase | H(+) + 2-dehydro-3-deoxy-6-phosphonato-D-gluconate(3-) + ADP ⇌ ATP + 2-dehydro-3-deoxy-D-gluconate | intracellular | 2.7.1.45 | zobellia_2614 or zobellia_2638 or zobellia_4703 | -
Sedoheptulose-7-phosphate:D-glyceraldehyde-3-phosphate glycolaldehyde transferase | sedoheptulose 7-phosphate(2-) + D-glyceraldehyde 3-phosphate ⇌ D-xylulose 5-phosphate(2-) + D-ribose 5-phosphate | intracellular | 2.2.1.1 | zobellia_3018 or zobellia_3019 | -
ATP:D-ribose-5-phosphate diphosphotransferase | H(+) + AMP + 5-phosphoribosyl diphosphate ⇌ ATP + D-ribose 5-phosphate | intracellular | 2.7.6.1 | zobellia_2141 | -
D-ribose-5-phosphate aldose-ketose-isomerase | D-ribulose 5-phosphate(2-) ⇌ D-ribose 5-phosphate | intracellular | 5.3.1.20, 5.3.1.6 | zobellia_1698 or zobellia_625 | -
D-Ribulose-5-phosphate 3-epimerase | D-xylulose 5-phosphate(2-) ⇌ D-ribulose 5-phosphate(2-) | intracellular | 5.1.3.1 | zobellia_773 | -
6-phospho-D-gluconate:NADP+ 2-oxidoreductase (decarboxylating) | CO(2) + D-ribulose 5-phosphate(2-) + NADPH ⇌ 6-phosphonatooxy-D-gluconate + NADP(+) | intracellular | 1.1.1.-, 1.1.1.44 | zobellia_67 | -
6-Phospho-D-glucono-1,5-lactone lactonohydrolase | H2O + 6-O-phosphono-D-glucono-1,5-lactone ⇌ H(+) + 6-phosphonatooxy-D-gluconate | intracellular | 3.1.1.31 | zobellia_1036 or zobellia_3593 or zobellia_65 | -
ATP:D-Gluconate 6-phosphotransferase | H(+) + 6-phosphonatooxy-D-gluconate + ADP ⇌ ATP + D-gluconate | intracellular | 2.7.1.12 | zobellia_4757 | -
D-Glucono-1,5-lactone lactonohydrolase | H2O + D-glucono-1,5-lactone ⇌ H(+) + D-gluconate | intracellular | 3.1.1.17 | zobellia_2920 or zobellia_587 | -
D-glucose-6-phosphate:NADP+ 1-oxidoreductase | H(+) + 6-O-phosphono-D-glucono-1,5-lactone + NADPH ⇌ NADP(+) + beta-D-glucose 6-phosphate(2-) | intracellular | 1.1.1.49 | zobellia_66 | -
alpha-D-Glucose 6-phosphate ketol-isomerase | alpha-D-glucose 6-phosphate(2-) ⇌ beta-D-glucose 6-phosphate(2-) | intracellular | 5.1.3.15, 5.3.1.9 | zobellia_1438 or zobellia_2678 | -
beta-D-Glucose:NADP+ 1-oxoreductase | H(+) + D-glucono-1,5-lactone + NADPH ⇌ beta-D-glucose + NADP(+) | intracellular | 1.1.1.119, 1.1.1.47 | zobellia_1102 | -
beta-D-Glucose:NAD+ 1-oxoreductase | H(+) + NADH(2-) + D-glucono-1,5-lactone ⇌ beta-D-glucose + NAD(+) | intracellular | 1.1.1.118, 1.1.1.47 | zobellia_1102 | -
beta-D-Glucose:oxygen 1-oxidoreductase | beta-D-glucose + dioxygen ⇌ hydrogen peroxide + D-glucono-1,5-lactone | intracellular | 1.1.3.4, 1.1.3.5 | zobellia_1102 | -
D-glucose:ubiquinone oxidoreductase | D-glucono-1,5-lactone + Ubiquinol ⇌ D-glucopyranose + Ubiquinone | intracellular | 1.1.5.2 | zobellia_1686 | -
D-glucose:acceptor 1-oxidoreductase | AH2 + D-glucono-1,5-lactone ⇌ D-glucopyranose + an oxidized electron acceptor | intracellular | 1.1.99.10, 1.1.99.35 | zobellia_1686 | -
D-arabino-hex-3-ulose-6-phosphate formaldehyde-lyase (D-ribulose-5-phosphate-forming) | D-ribulose 5-phosphate(2-) + formaldehyde ⇌ D-arabino-hex-3-ulose 6-phosphate(2-) | intracellular | 4.1.2.-, 4.1.2.43 | zobellia_3942 | -
D-arabino-hex-3-ulose-6-phosphate isomerase | beta-D-fructofuranose 6-phosphate(2-) ⇌ D-arabino-hex-3-ulose 6-phosphate(2-) | intracellular | 5.3.1.27 | zobellia_3941 | -
D-Fructose 6-phosphate:D-glyceraldehyde-3-phosphate glycolaldehyde transferase | D-xylulose 5-phosphate(2-) + D-erythrose 4-phosphate(2-) ⇌ D-glyceraldehyde 3-phosphate + beta-D-fructofuranose 6-phosphate(2-) | intracellular | 2.2.1.1 | zobellia_3018 or zobellia_3019 | -
sedoheptulose-7-phosphate:D-glyceraldehyde-3-phosphate glyceronetransferase | D-erythrose 4-phosphate(2-) + beta-D-fructofuranose 6-phosphate(2-) ⇌ sedoheptulose 7-phosphate(2-) + D-glyceraldehyde 3-phosphate | intracellular | 2.2.1.2 | zobellia_171 or zobellia_4732 | -
ATP:D-fructose-6-phosphate 1-phosphotransferase | H(+) + D-fructofuranose 1,6-bisphosphate(4-) + ADP ⇌ ATP + beta-D-fructofuranose 6-phosphate(2-) | intracellular | 2.7.1.11 | zobellia_2613 or zobellia_3735 or zobellia_3866 or zobellia_2116 | -
D-Fructose-1,6-bisphosphate 1-phosphohydrolase | H2O + D-fructofuranose 1,6-bisphosphate(4-) ⇌ beta-D-fructofuranose 6-phosphate(2-) + phosphate | intracellular | 3.1.3.11 | zobellia_2116 or zobellia_2613 or zobellia_3735 or zobellia_3866 | -
alpha-D-Glucose 6-phosphate ketol-isomerase | beta-D-fructofuranose 6-phosphate(2-) ⇌ alpha-D-glucose 6-phosphate(2-) | intracellular | 5.3.1.9 | zobellia_1438 or zobellia_2678 | -
ADP:D-fructose-6-phosphate 1-phosphotransferase | H(+) + AMP + D-fructofuranose 1,6-bisphosphate(4-) ⇌ ADP + beta-D-fructofuranose 6-phosphate(2-) | intracellular | 2.7.1.146 | zobellia_2116 or zobellia_2613 or zobellia_3735 or zobellia_3866 | -